One subsystem of iPfu, Genome-scale metabolic model of Pyrococcus furiosus Strain DSM 3638 (zhanglab/GEM-iPfu), a genome-scale metabolic model of an organism or community that the file does not name: 22 reactions and 17 genes.

1. UTP:N-acetyl-alpha-D-glucosamine-1-phosphate uridylyltransferase, EC 2.7.7.23
   UTP + N-Acetyl-D-glucosamine 1-phosphate <-> Diphosphate + UDP-N-acetyl-D-glucosamine  (cytosol)
   Genes: PF0235

2. Mevalonate kinase (MVK), EC 2.7.1.36
   ATP + (R)-Mevalonate (MEV) <-> ADP + (R)-5-Phosphomevalonate (5pMEV)  (cytosol)
   Genes: PF1637
   Evidence: PMID 23192048, 25505460

3. Phosphomevalonate decarboxylase
   (R)-5-Phosphomevalonate (5pMEV) <-> H2O + CO2 + Isopentyl phosphate (IP)  (cytosol)
   Genes: PF1638

4. Isopentenyl phosphate kinase (IPK), EC 2.7.4.26
   ATP + Isopentyl phosphate (IP) <-> ADP + Isopentenyl diphosphate (IPP)  (cytosol)
   Genes: PF1636
   Evidence: PMID 16621811

5. Dimethylallyl-diphosphate:isopentenyl-diphosphate dimethylallyltranstransferase (IdsA), EC 2.5.1.1
   Isopentenyl diphosphate (IPP) + Dimethylallyl diphosphate <-> Diphosphate + Geranyl diphosphate  (cytosol)
   Genes: PF1102
   Evidence: PMID 15541397

6. Geranyl-diphosphate:isopentenyl-diphosphate geranyltrans-transferase (IdsA), EC 2.5.1.10
   Isopentenyl diphosphate (IPP) + Geranyl diphosphate <-> Diphosphate + Farnesyl diphosphate  (cytosol)
   Genes: PF1102
   Evidence: PMID 15541397

7. trans,trans-Farnesyl-diphosphate:isopentenyl-diphosphate farnesyltranstransferase, EC 2.5.1.29
   Isopentenyl diphosphate (IPP) + Farnesyl diphosphate <-> Diphosphate + Geranylgeranyl diphosphate  (cytosol)
   Genes: PF1102
   Evidence: PMID 15541397

8. Geranylgeranylglyceryl phosphate synthase (GGGP synthase), EC 2.5.1.41
   Geranylgeranyl diphosphate + Glycerol 1-phosphate (Glyc1P) <-> Diphosphate + (S)-3-O-geranylgeranylglyceryl phosphate  (cytosol)
   Genes: PF1039
   Evidence: PMID 25219966

9. Digeranylgeranylglyceryl phosphate synthase (DGGGP synthase), EC 2.5.1.42
   Geranylgeranyl diphosphate + (S)-3-O-geranylgeranylglyceryl phosphate <-> Diphosphate + digeranylgeranylglyceryl phosphate (DGGGP)  (cytosol)
   Genes: PF1963
   Evidence: PMID 25219966

10. CDP-Archaeol synthase (CarS), EC 2.7.7.67
   CTP + digeranylgeranylglyceryl phosphate (DGGGP) <-> Diphosphate + CDP-2,3-digeranylgeranyl-sn-glycerol  (cytosol)
   Genes: PF0398
   Evidence: PMID 25219966

11. CDP-alcohol phosphatidyltransferase (glycerol 1-phosphate)
   Glycerol 1-phosphate (Glyc1P) + CDP-2,3-digeranylgeranyl-sn-glycerol <-> CMP + 2,3-di-O-geranyl-sn-glycerol-1-phospho-3’-sn-glycerol phosphate  (cytosol)
   Genes: PF0462
   Evidence: PMID 25219966

12. CDP-digeranyl-sn-glycero-myo-inositol 3-phosphatidyltransferase
   myo-Inositol + CDP-2,3-digeranylgeranyl-sn-glycerol <-> CMP + 2,3-di-O-geranyl-sn-glycero-1-phospho-myo-inositol  (cytosol)
   Genes: PF0462
   Evidence: PMID 25219966

13. Archaetidylinositol hydrogenase, archaeal ferredoxin specific geranylgeranyl reductase (GGR)
   16 Proton (H+) + 16 Reduced ferredoxin (2[4Fe-4S]) (Fdred) + 2,3-di-O-geranyl-sn-glycero-1-phospho-myo-inositol -> 16 Oxidized ferredoxin (2[4Fe-4S]) (Fdox) + 2,3-O-phytanyl-sn-glycero-1-phospho-myo-inositol  (cytosol)
   Genes: PF0096 and PF0097
   Evidence: PMID 24212941, 17288560, 24214941
   Note: "The literature (pmid:24212941) showed that in archaea ferredoxin is the specific electron donor for this reductase."

14. Glycerol dialkyl glycerol tetraether synthase, FAD-dependent, archaeal ferredoxin specific geranylgeranyl phosphate reductase (GGR)
   H2O + 28 Proton (H+) + 28 Reduced ferredoxin (2[4Fe-4S]) (Fdred) + 2 digeranylgeranylglyceryl phosphate (DGGGP) -> Diphosphate + 28 Oxidized ferredoxin (2[4Fe-4S]) (Fdox) + Glycerol-dialklyl-glycerol-tetraethers  (cytosol)
   Genes: PF0096 and PF0097
   Evidence: PMID 24212941, 21515280, 27357675, 24214941
   Note: "The literature (pmid:24212941) showed that in archaea ferredoxin is the specific electron donor for this reductase."

15. Type II isopentenyl diphosphate isomerase (IDI)
   NADPH + Proton (H+) + Isopentenyl diphosphate (IPP) + coenzyme ferredoxin 420-2 (oxidized) -> NADP + Dimethylallyl diphosphate + coenzyme ferredoxin 420-2 (reduced)  (cytosol)
   Genes: PF0856
   Evidence: PMID 15336549, 28295726, 17428035

16. dTDPglucose 4,6-hydro-lyase, EC 4.2.1.46
   dTDPglucose <-> H2O + dTDP-4-dehydro-6-deoxy-D-glucose  (cytosol)
   Genes: PF1788

17. Acetoacetyl-CoA thiolases (Thiolases), EC 2.3.1.9
   2 Acetyl-CoA (AcCoA) <-> Coenzyme A (CoA) + Acetoacetyl-CoA  (cytosol)
   Genes: PF0973
   Evidence: PMID 30673855

18. 3-hydroxy-3-methylglutaryl (HMG)-CoA synthase (HMGCS), EC 2.3.3.10
   Coenzyme A (CoA) + Hydroxymethylglutaryl-CoA (HmgCoA) <-> H2O + Acetyl-CoA (AcCoA) + Acetoacetyl-CoA  (cytosol)
   Genes: PF0972
   Evidence: PMID 25505460

19. 3-hydroxy-3-methylglutaryl-coenzyme a reductase (Class I) (HMGCR), EC 1.1.1.34
   2 NADP + Coenzyme A (CoA) + (R)-Mevalonate (MEV) <-> 2 NADPH + 2 Proton (H+) + Hydroxymethylglutaryl-CoA (HmgCoA)  (cytosol)
   Genes: PF1848
   Evidence: PMID 15535874

20. sn-glycerol-1-phosphate:NAD 2-oxidoreductase, EC 1.1.1.261
   NADH + Proton (H+) + Dihydroxyacetone phosphate (DHAP) -> NAD + Glycerol 1-phosphate (Glyc1P)  (cytosol)
   Genes: PF1382

21. sn-glycerol-1-phosphate:NADP 2-oxidoreductase, EC 1.1.1.261
   NADPH + Proton (H+) + Dihydroxyacetone phosphate (DHAP) -> NADP + Glycerol 1-phosphate (Glyc1P)  (cytosol)
   Genes: PF1382
   Evidence: PMID 17347520

22. Archaetidylglycerol hydrogenase, archaeal ferredoxin specific geranylgeranyl reductase (GGR)
   16 Proton (H+) + 16 Reduced ferredoxin (2[4Fe-4S]) (Fdred) + 2,3-di-O-geranyl-sn-glycerol-1-phospho-3’-sn-glycerol -> 16 Oxidized ferredoxin (2[4Fe-4S]) (Fdox) + 2,3-di-O-phytanyl-sn-glycerol-1-phospho-3’-sn-glycerol  (cytosol)
   Genes: PF0096 and PF0097
   Evidence: PMID 24212941, 17288560
   Note: "The literature (pmid:24212941) showed that in archaea ferredoxin is the specific electron donor for this reductase."

Subsystem: "Lipid metabolism"